A KEGG organism pathway
Organism: Amycolatopsis thermalba (Prokaryotes > Bacteria > Actinomycetota > Amycolatopsis)
Projected from a reference pathway through KEGG orthologs, so not all of it need apply to this organism.
Only part of this genome's gene assignments is listed here. (part 6 of 6)

## Further reactions
* Thymidine <=> dTMP. ATP + Thymidine <=> ADP + dTMP (R01567, EC 2.7.1.21). Catalysed by thymidine kinase: L1857_20315.
* Thymidine <=> dTMP. dTMP + H2O <=> Thymidine + Orthophosphate (R01569, EC 3.1.3.5). Catalysed by 5'-nucleotidase: L1857_01570; 5'-nucleotidase: L1857_33975.
* 7,8-Diaminononanoate <=> 8-Amino-7-(carboxyamino)nonanoate. 7,8-Diaminononanoate + CO2 <=> 8-Amino-7-(carboxyamino)nonanoate (R12933, EC 6.3.3.3). Catalysed by dethiobiotin synthetase: bioD.
* 3-Hydroxypimeloyl-CoA <=> 3-Oxopimeloyl-CoA. 3-Hydroxypimeloyl-CoA + NAD+ <=> 3-Oxopimeloyl-CoA + NADH + H+ (R05305, EC 1.1.1.35). Catalysed by 3-hydroxyacyl-CoA dehydrogenase / enoyl-CoA hydratase / 3-hydroxybutyryl-CoA epimerase: L1857_31510.
* 3-Oxopimeloyl-CoA <=> Glutaryl-CoA. 3-Oxopimeloyl-CoA + CoA <=> Glutaryl-CoA + Acetyl-CoA (R05586, EC 2.3.1.16). Catalysed by acetyl-CoA acyltransferase: L1857_22650, L1857_24980.
* Urea <=> HCO3-. Urea + 2 H2O <=> HCO3- + 2 Ammonia (R13420, EC 3.5.1.5). Catalysed by urease subunit beta: L1857_33765.
* Starch <=> Dextrin. Starch <=> Dextrin + Maltose (R02112, EC 3.2.1.1, 3.2.1.133). Catalysed by cyclomaltodextrinase / maltogenic alpha-amylase / neopullulanase: L1857_16645; maltose alpha-D-glucosyltransferase / alpha-amylase: treS (L1857_16610).
* Cyclomaltodextrin <=> Maltodextrin. Cyclomaltodextrin + H2O <=> Maltodextrin (R03122, EC 3.2.1.54). Catalysed by cyclomaltodextrinase / maltogenic alpha-amylase / neopullulanase: L1857_16645.
* Maltodextrin <=> Maltose. Maltodextrin + H2O <=> Maltose (R11262, EC 3.2.1.1, 3.2.1.133). Catalysed by cyclomaltodextrinase / maltogenic alpha-amylase / neopullulanase: L1857_16645; maltose alpha-D-glucosyltransferase / alpha-amylase: treS.
* Maltose <=> alpha,alpha-Trehalose (R01557, EC 5.4.99.16). Catalysed by maltose alpha-D-glucosyltransferase / alpha-amylase: treS.
* Maltose <=> D-Glucose. Amylose + n D-Glucose <=> n Maltose (R05196, EC 2.4.1.25). Catalysed by 4-alpha-glucanotransferase: malQ.
* Naringenin <=> Naringenin 7-O-beta-D-glucoside. Naringenin 7-O-beta-D-glucoside + H2O <=> Naringenin + beta-D-Glucose (R13081, EC 3.2.1.21). Catalysed by beta-glucosidase: L1857_14305, L1857_19745; beta-glucosidase: L1857_02880.
* L-2,4-Diaminobutanoate <=> 1,3-Diaminopropane. L-2,4-Diaminobutanoate <=> 1,3-Diaminopropane + CO2 (R07650, EC 4.1.1.86). Catalysed by L-2,4-diaminobutyrate decarboxylase: L1857_26365.
* Ectoine <=> 5-Hydroxyectoine. Ectoine + 2-Oxoglutarate + Oxygen <=> 5-Hydroxyectoine + Succinate + CO2 (R08050, EC 1.14.11.55). Catalysed by ectoine hydroxylase: thpD (L1857_34370).
* (S)-4-Hydroxymandelonitrile <=> Dhurrin. Dhurrin + H2O <=> (S)-4-Hydroxymandelonitrile + beta-D-Glucose (R10035, EC 3.2.1.21). Catalysed by beta-glucosidase: L1857_14305, L1857_19745; beta-glucosidase: L1857_02880.
* Sphinganine 1-phosphate <=> Ethanolamine phosphate. Sphinganine 1-phosphate <=> Ethanolamine phosphate + Hexadecanal (R02464, EC 4.1.2.27). Catalysed by sphinganine-1-phosphate aldolase: L1857_17805.
* Reduced FMN <=> FMN. Reduced FMN + NADP+ <=> FMN + NADPH + H+ (R05706, EC 1.5.1.38). Catalysed by FMN reductase: L1857_00070, L1857_24180.
* Reduced FMN <=> Dimethylbenzimidazole. Reduced FMN + Oxygen <=> Dimethylbenzimidazole + D-Erythrose 4-phosphate + H2O (R09083, EC 1.13.11.79). Catalysed by 5,6-dimethylbenzimidazole synthase: bluB (L1857_30290).
* Formaldehyde <=> Formate. Formaldehyde + NAD+ + H2O <=> Formate + NADH + H+ (R00604, EC 1.2.1.46). Catalysed by glutathione-independent formaldehyde dehydrogenase: fdhA (L1857_09160).
* 5,6,7,8-Tetrahydromethanopterin + Formaldehyde <=> 5,10-Methylenetetrahydromethanopterin. 5,6,7,8-Tetrahydromethanopterin + Formaldehyde <=> 5,10-Methylenetetrahydromethanopterin + H2O (R08058, EC 4.2.1.147). Catalysed by 5,6,7,8-tetrahydromethanopterin hydro-lyase: fae (L1857_14675).
* Methylamine <=> N-Methyl-L-glutamate. Methylamine + L-Glutamate <=> Ammonia + N-Methyl-L-glutamate (R01586, EC 2.1.1.21). Catalysed by methylamine---glutamate N-methyltransferase subunit A: L1857_13865.
* D-Tagatose 6-phosphate <=> D-Tagatose 1,6-bisphosphate. D-Tagatose 6-phosphate + ATP <=> D-Tagatose 1,6-bisphosphate + ADP (R03236, EC 2.7.1.11). Catalysed by ATP-dependent phosphofructokinase / diphosphate-dependent phosphofructokinase: L1857_27220.
* Glycerone <=> Glycerone phosphate. Phosphoenolpyruvate + Glycerone <=> Pyruvate + Glycerone phosphate (R01012, EC 2.7.1.121). Catalysed by phosphoenolpyruvate---glycerone phosphotransferase subunit DhaK: dhaK (L1857_09540), dhaK (L1857_24315); phosphoenolpyruvate---glycerone phosphotransferase subunit DhaL: dhaL (L1857_09545), dhaL (L1857_24310).
* 4-Aminobutyraldehyde <=> 4-Aminobutanoate. 4-Aminobutyraldehyde + NADP+ + H2O <=> 4-Aminobutanoate + NADPH + H+ (R01986, EC 1.2.1.3). Catalysed by aldehyde dehydrogenase (NAD+): L1857_08740, L1857_27570.
* 4-Aminobutyraldehyde <=> 4-Aminobutanoate. 4-Aminobutyraldehyde + NAD+ + H2O <=> 4-Aminobutanoate + NADH + H+ (R02549, EC 1.2.1.3). Catalysed by aldehyde dehydrogenase (NAD+): L1857_08740, L1857_27570.
* N-Methylhydantoin <=> N-Carbamoylsarcosine. ATP + N-Methylhydantoin + 2 H2O <=> ADP + Orthophosphate + N-Carbamoylsarcosine (R03187, EC 3.5.2.14). Catalysed by N-methylhydantoinase B: L1857_17630.
* L-Glutamate 5-semialdehyde <=> L-Glutamate. L-Glutamate 5-semialdehyde + NAD+ + H2O <=> L-Glutamate + NADH + H+ (R00245, EC 1.2.1.88). Catalysed by 1-pyrroline-5-carboxylate dehydrogenase: pruA.
* D-Galactose <=> D-Tagatose (R13545, EC 5.3.1.4). Catalysed by L-arabinose isomerase: L1857_13255.
* UDP-L-arabinose <=> UDP-L-arabinofuranose (R09009, EC 5.4.99.9). Catalysed by UDP-galactopyranose mutase: glf.
* sn-Glycerol 3-phosphate <=> Glycerol. ATP + Glycerol <=> ADP + sn-Glycerol 3-phosphate (R00847, EC 2.7.1.30). Catalysed by glycerol kinase: glpK (L1857_06860), glpK (L1857_18040).
* 1,2-Diacyl-sn-glycerol <=> Phosphatidate. ATP + 1,2-Diacyl-sn-glycerol <=> ADP + Phosphatidate (R02240, EC 2.7.1.107). Catalysed by diacylglycerol kinase (ATP): L1857_20440.
* N-Acetyl-D-glucosamine 6-phosphate <=> D-Glucosamine 6-phosphate. N-Acetyl-D-glucosamine 6-phosphate + H2O <=> D-Glucosamine 6-phosphate + Acetate (R02059, EC 3.5.1.25). Catalysed by N-acetylglucosamine-6-phosphate deacetylase: nagA (L1857_01040).
* N-Acetyl-D-glucosamine 6-phosphate <=> N-Acetylmuramic acid 6-phosphate. (R)-Lactate + N-Acetyl-D-glucosamine 6-phosphate <=> N-Acetylmuramic acid 6-phosphate + H2O (R08555, EC 4.2.1.126). Catalysed by N-acetylmuramic acid 6-phosphate etherase: L1857_35195.
* Globotriaosylceramide <=> Globoside. H2O + Globoside <=> N-Acetyl-D-galactosamine + Globotriaosylceramide (R05963, EC 3.2.1.52). Catalysed by hexosaminidase: L1857_33045.
* GM3 <=> GM2. GM2 + H2O <=> GM3 + N-Acetyl-D-galactosamine (R06004, EC 3.2.1.52). Catalysed by hexosaminidase: L1857_33045.
* CDP-diacylglycerol <=> Phosphatidylglycerophosphate. CDP-diacylglycerol + sn-Glycerol 3-phosphate <=> CMP + Phosphatidylglycerophosphate (R01801, EC 2.7.8.5). Catalysed by CDP-diacylglycerol---glycerol-3-phosphate 3-phosphatidyltransferase: pgsA (L1857_15235).
* D-Glucose 6-phosphate <=> D-Glucose. ATP + D-Glucose <=> ADP + D-Glucose 6-phosphate (R00299, EC 2.7.1.2). Catalysed by glucokinase: L1857_26940, L1857_27470.
* D-Glucose 6-phosphate <=> D-Fructose 6-phosphate (R00771, EC 5.3.1.9). Catalysed by glucose-6-phosphate isomerase: L1857_23340.
* D-Glucose 6-phosphate <=> 1D-myo-Inositol 3-phosphate (R07324, EC 5.5.1.4). Catalysed by myo-inositol-1-phosphate synthase: L1857_01955.
* D-Ornithine <=> D-Arginine. D-Arginine + H2O <=> D-Ornithine + Urea (R02458, EC 3.5.3.10). Catalysed by guanidinobutyrase / D-arginase: speB (L1857_22185).
* Lactosylceramide sulfate <=> Gangliotriaosylceramide-II3 sulfate. Gangliotriaosylceramide-II3 sulfate + H2O <=> Lactosylceramide sulfate + N-Acetyl-D-galactosamine (R12963, EC 3.2.1.52). Catalysed by hexosaminidase: L1857_33045.
* Cys-Gly <=> Glycine + L-Cysteine. Cys-Gly + H2O <=> L-Cysteine + Glycine (R00899, EC 3.4.11.2). Catalysed by aminopeptidase N: pepN (L1857_11145).
* R-S-Cysteinylglycine <=> S-Substituted L-cysteine. R-S-Cysteinylglycine + H2O <=> S-Substituted L-cysteine + Glycine (R04951, EC 3.4.11.2). Catalysed by aminopeptidase N: pepN.
* Glutathione disulfide <=> Glutathione. Hydrogen peroxide + 2 Glutathione <=> Glutathione disulfide + 2 H2O (R00274, EC 1.11.1.9). Catalysed by glutathione peroxidase: L1857_23875.
* L-Fucose <=> L-Fuculose (R03163, EC 5.3.1.25, 5.3.1.3). Catalysed by L-fucose/D-arabinose isomerase: L1857_15945.
* L-Fuculose 1-phosphate <=> Glycerone phosphate. L-Fuculose 1-phosphate <=> Glycerone phosphate + (S)-Lactaldehyde (R02262, EC 4.1.2.17). Catalysed by L-fuculose-phosphate aldolase: L1857_34710.
* L-Fucose <=> L-Fucono-1,5-lactone. L-Fucose + NAD+ <=> L-Fucono-1,5-lactone + NADH + H+ (R08926, EC 1.1.1.122). Catalysed by D-threo-aldose 1-dehydrogenase: L1857_18390.
* L-Fucono-1,5-lactone <=> L-Fuconate. L-Fucono-1,5-lactone + H2O <=> L-Fuconate (R10689, EC 3.1.1.120). Catalysed by L-fucono-1,5-lactonase: L1857_18385.
* Peptide <=> L-Proline. Peptide + H2O <=> L-Proline + Peptide (R00135, EC 3.4.11.5). Catalysed by proline iminopeptidase: pip (L1857_29115).
* 4-Hydroxy-2-oxoglutarate <=> Glyoxylate. 4-Hydroxy-2-oxoglutarate <=> Pyruvate + Glyoxylate (R00470, EC 4.1.3.42). Catalysed by 2-dehydro-3-deoxyphosphogluconate aldolase / (4S)-4-hydroxy-2-oxoglutarate aldolase: L1857_09640, eda, L1857_30875.
* L-Asparagine <=> L-Aspartate. ATP + L-Aspartate + L-Glutamine + H2O <=> AMP + Diphosphate + L-Asparagine + L-Glutamate (R00578, EC 6.3.5.4). Catalysed by asparagine synthase (glutamine-hydrolysing): asnB (L1857_05290), asnB (L1857_10495), asnB (L1857_11955), asnB (L1857_28490).
* ITP <=> IMP. ITP + H2O <=> IMP + Diphosphate (R00720, EC 3.6.1.66). Catalysed by XTP/dITP diphosphohydrolase: rdgB.
* ITP <=> IDP. ATP + IDP <=> ADP + ITP (R00722, EC 2.7.4.6). Catalysed by nucleoside-diphosphate kinase: ndk.
* Ethanol <=> Acetaldehyde. Ethanol + NADP+ <=> Acetaldehyde + NADPH + H+ (R00746, EC 1.1.1.2). Catalysed by alcohol dehydrogenase (NADP+): L1857_17610.
* D-Sorbitol <=> D-Fructose. D-Sorbitol + NAD+ <=> D-Fructose + NADH + H+ (R00875, EC 1.1.1.14). Catalysed by L-iditol 2-dehydrogenase: L1857_06085.
* D-Ribose <=> D-Ribose 5-phosphate. ATP + D-Ribose <=> ADP + D-Ribose 5-phosphate (R01051, EC 2.7.1.15). Catalysed by ribokinase: L1857_02130, L1857_14110, L1857_31070.
* D-Xylose <=> D-Xylulose (R01432, EC 5.3.1.5). Catalysed by xylose isomerase: xylA.
* Cob(I)alamin <=> Cobamide coenzyme. ATP + Cob(I)alamin <=> Triphosphate + Cobamide coenzyme (R01492, EC 2.5.1.17). Catalysed by cob(I)alamin adenosyltransferase: L1857_09450; cob(I)alamin adenosyltransferase: cobO.
* Deoxycytidine <=> dCMP. dCMP + H2O <=> Deoxycytidine + Orthophosphate (R01664, EC 3.1.3.5). Catalysed by 5'-nucleotidase: L1857_01570; 5'-nucleotidase: L1857_33975.
* Pyridoxal <=> Pyridoxamine. Pyridoxamine + H2O + Oxygen <=> Pyridoxal + Ammonia + Hydrogen peroxide (R01710, EC 1.4.3.5). Catalysed by pyridoxamine 5'-phosphate oxidase: pdxH.
* Pyridoxal <=> Pyridoxine. Pyridoxine + Oxygen <=> Pyridoxal + Hydrogen peroxide (R01711, EC 1.4.3.5). Catalysed by pyridoxamine 5'-phosphate oxidase: pdxH.
* (R)-S-Lactoylglutathione <=> (R)-Lactate. (R)-S-Lactoylglutathione + H2O <=> Glutathione + (R)-Lactate (R01736, EC 3.1.2.6). Catalysed by hydroxyacylglutathione hydrolase: L1857_17280.
* Imidazole-4-acetaldehyde <=> Imidazole-4-acetate. Imidazole-4-acetaldehyde + NAD+ + H2O <=> Imidazole-4-acetate + NADH + H+ (R04065, EC 1.2.1.3). Catalysed by aldehyde dehydrogenase (NAD+): L1857_08740, L1857_27570.
* Nicotinamide-beta-riboside <=> Nicotinamide D-ribonucleotide. Nicotinamide D-ribonucleotide + H2O <=> Nicotinamide-beta-riboside + Orthophosphate (R02323, EC 3.1.3.5). Catalysed by 5'-nucleotidase: L1857_01570; 5'-nucleotidase: L1857_33975.
* Nicotinamide D-ribonucleotide <=> NAD+. NAD+ + H2O <=> AMP + Nicotinamide D-ribonucleotide (R00103, EC 3.6.1.22). Catalysed by NAD+ diphosphatase: nudC.
* Nicotinamide D-ribonucleotide <=> NAD+. ATP + Nicotinamide D-ribonucleotide <=> Diphosphate + NAD+ (R00137, EC 2.7.7.18). Catalysed by nicotinate-nucleotide adenylyltransferase: nadD.
* Propane-1,2-diol <=> Propanal. Propane-1,2-diol <=> Propanal + H2O (R02376, EC 4.2.1.28). Catalysed by propanediol dehydratase large subunit: L1857_32615.
* L-Rhamnose <=> L-Rhamnulose (R02437, EC 5.3.1.14). Catalysed by L-rhamnose isomerase / sugar isomerase: rhaI (L1857_13245).
* L-Rhamnulose <=> L-Rhamnulose 1-phosphate. ATP + L-Rhamnulose <=> ADP + L-Rhamnulose 1-phosphate (R03014, EC 2.7.1.5). Catalysed by rhamnulokinase: L1857_13260.
* Deoxyuridine <=> dUMP. ATP + Deoxyuridine <=> ADP + dUMP (R02099, EC 2.7.1.21). Catalysed by thymidine kinase: L1857_20315.
* Deoxyuridine <=> dUMP. dUMP + H2O <=> Deoxyuridine + Orthophosphate (R02102, EC 3.1.3.5). Catalysed by 5'-nucleotidase: L1857_01570; 5'-nucleotidase: L1857_33975.
* beta-D-Fructose 6-phosphate <=> alpha-D-Glucose 6-phosphate. alpha-D-Glucose 6-phosphate <=> beta-D-Fructose 6-phosphate (R02740, EC 5.3.1.9). Catalysed by glucose-6-phosphate isomerase: L1857_23340.
* 2-Deoxy-D-ribose 5-phosphate <=> D-Glyceraldehyde 3-phosphate. 2-Deoxy-D-ribose 5-phosphate <=> D-Glyceraldehyde 3-phosphate + Acetaldehyde (R01066, EC 4.1.2.4). Catalysed by deoxyribose-phosphate aldolase: deoC (L1857_06715).
* 2-Deoxy-D-ribose 5-phosphate <=> Deoxyribose. 2-Deoxy-D-ribose 5-phosphate + ADP <=> Deoxyribose + ATP (R02750, EC 2.7.1.15). Catalysed by ribokinase: L1857_02130, L1857_14110, L1857_31070.
* UDP-N-acetylmuramoyl-L-alanine <=> UDP-N-acetylmuramoyl-L-alanyl-D-glutamate. ATP + UDP-N-acetylmuramoyl-L-alanine + D-Glutamate <=> ADP + Orthophosphate + UDP-N-acetylmuramoyl-L-alanyl-D-glutamate (R02783, EC 6.3.2.9). Catalysed by UDP-N-acetylmuramoylalanine--D-glutamate ligase: murD (L1857_15405).
* UDPMurNAc(oyl-L-Ala-D-gamma-Glu-L-Lys-D-Ala-D-Ala) <=> MurAc(oyl-L-Ala-D-gamma-Glu-L-Lys-D-Ala-D-Ala)-diphospho-undecaprenol. UDPMurNAc(oyl-L-Ala-D-gamma-Glu-L-Lys-D-Ala-D-Ala) + di-trans,poly-cis-Undecaprenyl phosphate <=> UMP + MurAc(oyl-L-Ala-D-gamma-Glu-L-Lys-D-Ala-D-Ala)-diphospho-undecaprenol (R05629, EC 2.7.8.13). Catalysed by phospho-N-acetylmuramoyl-pentapeptide-transferase: mraY.
* XTP <=> Xanthosine 5'-phosphate. XTP + H2O <=> Xanthosine 5'-phosphate + Diphosphate (R02720, EC 3.6.1.66). Catalysed by XTP/dITP diphosphohydrolase: rdgB.
* Pantetheine <=> Pantetheine 4'-phosphate. ATP + Pantetheine <=> ADP + Pantetheine 4'-phosphate (R02971, EC 2.7.1.33). Catalysed by type I pantothenate kinase: coaA.
* UDP-N-acetylmuramoyl-L-alanine <=> UDP-N-acetylmuramate. ATP + UDP-N-acetylmuramate + L-Alanine <=> ADP + Orthophosphate + UDP-N-acetylmuramoyl-L-alanine (R03193, EC 6.3.2.8). Catalysed by UDP-N-acetylmuramate--alanine ligase: murC (L1857_15420).
* 4-Trimethylammoniobutanal <=> 4-Trimethylammoniobutanoate. 4-Trimethylammoniobutanal + NAD+ + H2O <=> 4-Trimethylammoniobutanoate + NADH + H+ (R03283, EC 1.2.1.3). Catalysed by aldehyde dehydrogenase (NAD+): L1857_08740, L1857_27570.
* 3-Hydroxyphenylacetate <=> 3,4-Dihydroxyphenylacetate. 3-Hydroxyphenylacetate + Oxygen + NADH + H+ <=> 3,4-Dihydroxyphenylacetate + NAD+ + H2O (R03299, EC 1.14.14.9). Catalysed by flavin reductase (NADH): L1857_18540.
* 2-Carboxy-2,5-dihydro-5-oxofuran-2-acetate <=> 3-Carboxy-cis,cis-muconate (R03307, EC 5.5.1.2). Catalysed by 3-carboxy-cis,cis-muconate cycloisomerase: pcaB (L1857_29945).
* 3-Carboxy-cis,cis-muconate <=> 3,4-Dihydroxybenzoate. 3,4-Dihydroxybenzoate + Oxygen <=> 3-Carboxy-cis,cis-muconate (R01631, EC 1.13.11.3). Catalysed by protocatechuate 3,4-dioxygenase, alpha subunit: pcaG (L1857_29950); protocatechuate 3,4-dioxygenase, beta subunit: pcaH (L1857_29955).
* 2-Carboxy-2,5-dihydro-5-oxofuran-2-acetate <=> 2-Oxo-2,3-dihydrofuran-5-acetate. 2-Carboxy-2,5-dihydro-5-oxofuran-2-acetate <=> 2-Oxo-2,3-dihydrofuran-5-acetate + CO2 (R03470, EC 4.1.1.44). Catalysed by 4-carboxymuconolactone decarboxylase: L1857_08785, pcaC (L1857_29935).
* Carbamate <=> Carbamoyl phosphate. ATP + Carbamate <=> ADP + Carbamoyl phosphate (R01395, EC 6.3.5.5). Catalysed by carbamoyl-phosphate synthase large subunit: carB; carbamoyl-phosphate synthase small subunit: carA.
* D-Allose 6-phosphate <=> D-Allulose 6-phosphate (R09030, EC 5.3.1.6). Catalysed by ribose 5-phosphate isomerase B: L1857_11165, L1857_13975, L1857_34725.
* Hydrogen selenide <=> Selenophosphoric acid. ATP + Hydrogen selenide + H2O <=> AMP + Selenophosphoric acid + Orthophosphate (R03595, EC 2.7.9.3). Catalysed by selenide, water dikinase: selD (L1857_34505).
* Selenophosphoric acid <=> L-Selenocysteinyl-tRNA(Sec). L-Seryl-tRNA(Sec) + Selenophosphoric acid <=> L-Selenocysteinyl-tRNA(Sec) + Orthophosphate (R08219, EC 2.9.1.1). Catalysed by L-seryl-tRNA(Ser) seleniumtransferase: selA (L1857_34495).
* 2-Dehydro-3-deoxy-L-fuconate <=> L-Fuconate. L-Fuconate <=> 2-Dehydro-3-deoxy-L-fuconate + H2O (R03688, EC 4.2.1.68). Catalysed by L-fuconate dehydratase: L1857_18395.
* Phylloquinone <=> Phylloquinol. Phylloquinone + NADH + H+ <=> Phylloquinol + NAD+ (R03816, EC 1.6.5.2). Catalysed by NAD(P)H dehydrogenase (quinone): wrbA.
* Glutaminyl-tRNA <=> L-Glutamyl-tRNA(Gln). Glutaminyl-tRNA + L-Glutamate + Orthophosphate + ADP <=> L-Glutamyl-tRNA(Gln) + L-Glutamine + ATP + H2O (R03905, EC 6.3.5.7). Catalysed by aspartyl-tRNA(Asn)/glutamyl-tRNA(Gln) amidotransferase subunit A: L1857_02810; aspartyl-tRNA(Asn)/glutamyl-tRNA(Gln) amidotransferase subunit B: gatB (L1857_10090); aspartyl-tRNA(Asn)/glutamyl-tRNA(Gln) amidotransferase subunit C: gatC (L1857_10080).
* 3-Hydroxyisovaleryl-CoA <=> 3-Methylcrotonyl-CoA. 3-Hydroxyisovaleryl-CoA <=> 3-Methylcrotonyl-CoA + H2O (R04137, EC 4.2.1.17). Catalysed by 3-hydroxyacyl-CoA dehydrogenase / enoyl-CoA hydratase / 3-hydroxybutyryl-CoA epimerase: L1857_31510.
* Globoside <=> alpha-D-Galactosyl-(1->4)-beta-D-galactosyl-(1->4)-beta-D-glucosyl-(1<->1)-ceramide. alpha-D-Galactosyl-(1->4)-beta-D-galactosyl-(1->4)-beta-D-glucosyl-(1<->1)-ceramide + N-Acetyl-D-galactosamine <=> Globoside + H2O (R04184, EC 3.2.1.52). Catalysed by hexosaminidase: L1857_33045.
* (2S,3S)-3-Hydroxy-2-methylbutanoyl-CoA <=> 2-Methylacetoacetyl-CoA. (2S,3S)-3-Hydroxy-2-methylbutanoyl-CoA + NAD+ <=> 2-Methylacetoacetyl-CoA + NADH + H+ (R04203, EC 1.1.1.35). Catalysed by 3-hydroxyacyl-CoA dehydrogenase / enoyl-CoA hydratase / 3-hydroxybutyryl-CoA epimerase: L1857_31510.
* (2S,3S)-3-Hydroxy-2-methylbutanoyl-CoA <=> 2-Methylbut-2-enoyl-CoA. (2S,3S)-3-Hydroxy-2-methylbutanoyl-CoA <=> 2-Methylbut-2-enoyl-CoA + H2O (R04204, EC 4.2.1.17). Catalysed by 3-hydroxyacyl-CoA dehydrogenase / enoyl-CoA hydratase / 3-hydroxybutyryl-CoA epimerase: L1857_31510.
* N-Acetyl-D-galactosaminyl-(N-acetylneuraminyl)-D-galactosyl-D-glucosylceramide <=> GM3. N-Acetyl-D-galactosaminyl-(N-acetylneuraminyl)-D-galactosyl-D-glucosylceramide + H2O <=> GM3 + N-Acetyl-D-galactosamine (R04586, EC 3.2.1.52). Catalysed by hexosaminidase: L1857_33045.
* Phenylpropanoate <=> cis-3-(Carboxy-ethyl)-3,5-cyclo-hexadiene-1,2-diol. Phenylpropanoate + Oxygen + NADH + H+ <=> cis-3-(Carboxy-ethyl)-3,5-cyclo-hexadiene-1,2-diol + NAD+ (R06782, EC 1.14.12.19). Catalysed by 3-phenylpropionate/trans-cinnamate dioxygenase ferredoxin reductase component: L1857_25570.
* 5-Hydroxyindoleacetaldehyde <=> 5-Hydroxyindoleacetate. 5-Hydroxyindoleacetaldehyde + NAD+ + H2O <=> 5-Hydroxyindoleacetate + H+ + NADH (R04903, EC 1.2.1.3). Catalysed by aldehyde dehydrogenase (NAD+): L1857_08740, L1857_27570.
* Selenohomocysteine <=> L-Selenomethionine. Selenohomocysteine + 5-Methyltetrahydropteroyltri-L-glutamate <=> L-Selenomethionine + Tetrahydropteroyltri-L-glutamate (R09365, EC 2.1.1.13). Catalysed by 5-methyltetrahydrofolate--homocysteine methyltransferase: metH.
* L-Selenomethionine <=> Selenomethionyl-tRNA(Met). ATP + L-Selenomethionine + tRNA(Met) <=> AMP + Diphosphate + Selenomethionyl-tRNA(Met) (R04773, EC 6.1.1.10). Catalysed by methionyl-tRNA synthetase: metG (L1857_32960).
* D-Urobilinogen <=> Bilirubin beta-diglucuronide. Bilirubin beta-diglucuronide + 2 H2O + 3 Reduced acceptor <=> D-Urobilinogen + 2 D-Glucuronate + 3 Acceptor (R04979, EC 3.2.1.31). Catalysed by beta-glucuronidase: uidA.
* GA2 <=> Lactosylceramide. GA2 + H2O <=> Lactosylceramide + N-Acetyl-D-galactosamine (R03492, EC 3.2.1.52). Catalysed by hexosaminidase: L1857_33045.
* trans-3-Chloroacrylic acid <=> trans-3-Chloroallyl aldehyde. trans-3-Chloroallyl aldehyde + H2O <=> trans-3-Chloroacrylic acid + 2 H+ (R05237, EC 1.2.1.3). Catalysed by aldehyde dehydrogenase (NAD+): L1857_08740, L1857_27570.
* cis-3-Chloroacrylic acid <=> cis-3-Chloroallyl aldehyde. cis-3-Chloroallyl aldehyde + H2O <=> cis-3-Chloroacrylic acid + 2 H+ (R05238, EC 1.2.1.3). Catalysed by aldehyde dehydrogenase (NAD+): L1857_08740, L1857_27570.
* Chloroacetic acid <=> Chloroacetaldehyde. Chloroacetaldehyde + NAD+ + H2O <=> Chloroacetic acid + NADH + H+ (R05286, EC 1.2.1.3). Catalysed by aldehyde dehydrogenase (NAD+): L1857_08740, L1857_27570.
* Chloroacetic acid <=> Glycolate. Chloroacetic acid + H2O <=> Glycolate + Hydrochloric acid (R05287, EC 3.8.1.2). Catalysed by 2-haloacid dehalogenase: L1857_24445.
* 2-Chloromaleylacetate <=> 2-Maleylacetate. 2-Chloromaleylacetate + NADH <=> 2-Maleylacetate + NAD+ + Cl- (R05355, EC 1.3.1.32). Catalysed by maleylacetate reductase: L1857_22510.
* cis-2-Chloro-4-carboxymethylenebut-2-en-1,4-olide <=> 2-Chloromaleylacetate. cis-2-Chloro-4-carboxymethylenebut-2-en-1,4-olide + H2O <=> 2-Chloromaleylacetate (R05511, EC 3.1.1.45). Catalysed by carboxymethylenebutenolidase: L1857_00825, L1857_08345.
* 2-Fluorobenzoate <=> 2-Fluorocyclohexadiene-cis,cis-1,2-diol-1-carboxylate. 2-Fluorobenzoate + NADH + H+ + Oxygen <=> 2-Fluorocyclohexadiene-cis,cis-1,2-diol-1-carboxylate + NAD+ (R08100, EC 1.14.12.10). Catalysed by benzoate/toluate 1,2-dioxygenase subunit alpha: benA; benzoate/toluate 1,2-dioxygenase subunit beta: benB.
* 3-Fluorobenzoate <=> 5-Fluorocyclohexadiene-cis,cis-1,2-diol-1-carboxylate. 3-Fluorobenzoate + NADH + H+ + Oxygen <=> 5-Fluorocyclohexadiene-cis,cis-1,2-diol-1-carboxylate + NAD+ (R08109, EC 1.14.12.10). Catalysed by benzoate/toluate 1,2-dioxygenase subunit alpha: benA; benzoate/toluate 1,2-dioxygenase subunit beta: benB.
* 4-Fluorocatechol <=> 3-Fluoro-cis,cis-muconate. 4-Fluorocatechol + Oxygen <=> 3-Fluoro-cis,cis-muconate (R08115, EC 1.13.11.1). Catalysed by catechol 1,2-dioxygenase: catA.
* 4-Fluoromuconolactone <=> 2-Maleylacetate. 4-Fluoromuconolactone + H2O <=> 2-Maleylacetate + Hydrofluoric acid (R08121, EC 3.1.1.45). Catalysed by carboxymethylenebutenolidase: L1857_00825, L1857_08345.
* 4-Fluorobenzoate <=> 4-Fluorocyclohexadiene-cis,cis-1,2-diol-1-carboxylate. 4-Fluorobenzoate + NADH + H+ + Oxygen <=> 4-Fluorocyclohexadiene-cis,cis-1,2-diol-1-carboxylate + NAD+ (R08110, EC 1.14.12.10). Catalysed by benzoate/toluate 1,2-dioxygenase subunit alpha: benA; benzoate/toluate 1,2-dioxygenase subunit beta: benB.
* FADH2 <=> FAD. FADH2 + NAD+ <=> FAD + NADH + H+ (R09748, EC 1.5.1.36). Catalysed by flavin reductase (NADH): L1857_18540.
* Reduced riboflavin <=> Riboflavin. Reduced riboflavin + NAD+ <=> Riboflavin + NADH + H+ (R09750, EC 1.5.1.36). Catalysed by flavin reductase (NADH): L1857_18540.
* Linamarin <=> Acetone cyanohydrin. Linamarin + H2O <=> Acetone cyanohydrin + beta-D-Glucose (R10040, EC 3.2.1.21). Catalysed by beta-glucosidase: L1857_14305, L1857_19745; beta-glucosidase: L1857_02880.
* Bilirubin <=> Biliverdin. Bilirubin + Oxidised coenzyme F420-(gamma-Glu)n <=> Biliverdin + Reduced coenzyme F420-(gamma-Glu)n (R12481, EC 1.3.98.-). Catalysed by F420H(2)-dependent biliverdin reductase: L1857_04065.
* Daidzin <=> Daidzein. Daidzin + H2O <=> Daidzein + beta-D-Glucose (R13051, EC 3.2.1.21). Catalysed by beta-glucosidase: L1857_14305, L1857_19745; beta-glucosidase: L1857_02880.
* Acyl-[acyl-carrier protein] + Malonyl-[acyl-carrier protein] <=> 3-Oxoacyl-[acyl-carrier protein] + CO2 + Acyl-carrier protein (R02768, EC 2.3.1.179). Catalysed by 3-oxoacyl-[acyl-carrier-protein] synthase II: L1857_00350.

## Other genes on the map
* atpB (L1857_09400): F-type H+-transporting ATPase subunit a [K02108]
* L1857_09410: F0F1 ATP synthase subunit B [K02109]
* atpA (L1857_09420): F-type H+/Na+-transporting ATPase subunit alpha [K02111; EC 7.1.2.2, 7.2.2.1]
* atpD (L1857_09430): F-type H+/Na+-transporting ATPase subunit beta [K02112; EC 7.1.2.2, 7.2.2.1]
* ctaD (L1857_09610): cytochrome c oxidase subunit I [K02274; EC 7.1.1.9]
* ctaD (L1857_15705): cytochrome c oxidase subunit I [K02274; EC 7.1.1.9]
* L1857_15385: penicillin-binding protein 2 [K03587; EC 3.4.16.4]
* L1857_28455: cytochrome c [K03889; EC 7.1.1.8]
* L1857_02660: penicillin-binding protein 2 [K05364]
* dacB (L1857_35015): serine-type D-Ala-D-Ala carboxypeptidase/endopeptidase (penicillin-binding protein 4) [K07259; EC 3.4.16.4, 3.4.21.-]
* L1857_09180: C45 family peptidase [K19200]
* L1857_21895: glucose 1-dehydrogenase [K22969; EC 1.1.1.47]

The pathway described above: Metabolic pathways - Amycolatopsis thermalba
KEGG pathway athm01100

## Modules complete in this genome
* Valine/isoleucine biosynthesis, pyruvate => valine / 2-oxobutanoate => isoleucine (M00019)
* C10-C20 isoprenoid biosynthesis, bacteria (M00364)
* C10-C20 isoprenoid biosynthesis, archaea (M00365)
* Histidine biosynthesis, PRPP => histidine (M00026)
* Ornithine biosynthesis, glutamate => ornithine (M00028)
* De novo purine biosynthesis, PRPP + glutamine => IMP (M00048)
* Adenine ribonucleotide biosynthesis, IMP => ADP,ATP (M00049)
* Pyrimidine ribonucleotide biosynthesis, UMP => UDP/UTP,CDP/CTP (M00052)
* Ectoine biosynthesis, aspartate => ectoine (M00033)
* Glucuronate degradation, glucuronate => pyruvate + glyceraldehyde-3P (M00061)
* Citrate cycle, first carbon oxidation, oxaloacetate => 2-oxoglutarate (M00010)
* Citrate cycle, second carbon oxidation, 2-oxoglutarate => oxaloacetate (M00011)
* Glyoxylate cycle (M00012)
* Glycolysis, core module involving three-carbon compounds (M00002)
* Gluconeogenesis, oxaloacetate => fructose-6P (M00003)
* Pentose phosphate pathway (Pentose phosphate cycle) (M00004)
* PRPP biosynthesis, ribose-5P => PRPP (M00005)
* Pentose phosphate pathway, oxidative phase, glucose-6P => ribulose-5P (M00006)
* Glycolysis (Embden-Meyerhof pathway), glucose => pyruvate (M00001)
* Pentose phosphate pathway, non-oxidative phase, fructose-6P => ribose-5P (M00007)
* Entner-Doudoroff pathway, glucose-6P => glyceraldehyde-3P + pyruvate (M00008)
* Proline biosynthesis, glutamate => proline (M00015)
* Lysine biosynthesis, succinyl-DAP pathway, aspartate => lysine (M00016)
* Coenzyme A biosynthesis, pantothenate => CoA (M00120)
* Cobalamin biosynthesis, cobyrinate a,c-diamide => cobalamin (M00122)
* Biotin biosynthesis, pimeloyl-ACP/CoA => biotin (M00123)
* C5 isoprenoid biosynthesis, non-mevalonate pathway (M00096)
* Assimilatory sulfate reduction, sulfate => H2S (M00176)
* Purine degradation, xanthine => urea (M00546)
* Cytochrome c oxidase, prokaryotes (M00155)
* Glycine cleavage system (M00621)
* Galactose degradation, Leloir pathway, galactose => alpha-D-glucose-1P (M00632)
* UDP-Gal biosynthesis, Gal => UDP-Gal (M00554)
* Isoleucine biosynthesis, threonine => 2-oxobutanoate => isoleucine (M00570)
* F-type ATPase, prokaryotes and chloroplasts (M00157)
* Leucine biosynthesis, 2-oxoisovalerate => 2-oxoisocaproate (M00432)
* Pyruvate oxidation, pyruvate => acetyl-CoA (M00307)
* beta-Oxidation (M00087)
* Phosphatidylcholine (PC) biosynthesis, PE => PC (M00091)
* Arginine biosynthesis, ornithine => arginine (M00844)
* dTDP-L-Rha biosynthesis, Glc-1P => dTDP-L-Rha (M00793)
* Lipoic acid biosynthesis, plants and bacteria, octanoyl-ACP => dihydrolipoyl-E2/H (M00881)
* Pyrimidine deoxyribonucleotide biosynthesis, UDP => dTTP (M00938)
* Proline metabolism (M00972)
* UDP-GlcNAc biosynthesis, prokaryotes, Fru-6P => UDP-GlcNAc (M00909)
* Pyridoxal phosphate biosynthesis, R5P + glyceraldehyde-3P + glutamine => pyridoxal-P (M00916)
* UDP-MurNAc biosynthesis, Fru-6P => UDP-MurNAc (M00995)
* Ornithine-ammonia cycle (M00978)
* UDP-Galf biosynthesis, UDP-Glc => UDP-Galf (M01004)
* GDP-Man biosynthesis, Fru-6P => GDP-Man (M01000)

## Related pathways
* Glycolysis / Gluconeogenesis; Citrate cycle (TCA cycle); Pentose phosphate pathway; Pentose and glucuronate interconversions; Fructose and mannose metabolism; Galactose metabolism; Ascorbate and aldarate metabolism; Fatty acid biosynthesis; Fatty acid degradation; Secondary bile acid biosynthesis; Ubiquinone and other terpenoid-quinone biosynthesis; Oxidative phosphorylation; Arginine biosynthesis; Purine metabolism; Pyrimidine metabolism; Alanine, aspartate and glutamate metabolism; Glycine, serine and threonine metabolism; Monobactam biosynthesis; Cysteine and methionine metabolism; Valine, leucine and isoleucine degradation; Valine, leucine and isoleucine biosynthesis; Lysine biosynthesis; Lysine degradation; Penicillin and cephalosporin biosynthesis; Arginine and proline metabolism; Carbapenem biosynthesis; Histidine metabolism; Tyrosine metabolism; Phenylalanine metabolism; Chlorocyclohexane and chlorobenzene degradation; Benzoate degradation; Fluorobenzoate degradation; Tryptophan metabolism; Phenylalanine, tyrosine and tryptophan biosynthesis; Novobiocin biosynthesis; beta-Alanine metabolism; Taurine and hypotaurine metabolism; Selenocompound metabolism; Cyanoamino acid metabolism; D-Amino acid metabolism; Glutathione metabolism; Starch and sucrose metabolism; Other glycan degradation; Other types of O-glycan biosynthesis; Mannose type O-glycan biosynthesis; Amino sugar and nucleotide sugar metabolism; Streptomycin biosynthesis; Polyketide sugar unit biosynthesis; Acarbose and validamycin biosynthesis; Lipopolysaccharide biosynthesis; O-Antigen nucleotide sugar biosynthesis; O-Antigen repeat unit biosynthesis; Exopolysaccharide biosynthesis; Peptidoglycan biosynthesis; Teichoic acid biosynthesis; Glycerolipid metabolism; Inositol phosphate metabolism; Glycerophospholipid metabolism; alpha-Linolenic acid metabolism; Sphingolipid metabolism; Pyruvate metabolism; Dioxin degradation; Xylene degradation; Toluene degradation; Chloroalkane and chloroalkene degradation; Naphthalene degradation; Aminobenzoate degradation; Glyoxylate and dicarboxylate metabolism; Propanoate metabolism; Styrene degradation; Butanoate metabolism; C5-Branched dibasic acid metabolism; One carbon pool by folate; Methane metabolism; Thiamine metabolism; Riboflavin metabolism; Vitamin B6 metabolism; Nicotinate and nicotinamide metabolism; Pantothenate and CoA biosynthesis; Biotin metabolism; Lipoic acid metabolism; Folate biosynthesis; Atrazine degradation; Porphyrin metabolism; Terpenoid backbone biosynthesis; Limonene degradation; Carotenoid biosynthesis; Pinene, camphor and geraniol degradation; Sesquiterpenoid and triterpenoid biosynthesis; Nitrogen metabolism; Sulfur metabolism; Caprolactam degradation; Degradation of flavonoids; Steroid degradation; Biosynthesis of various alkaloids; Biosynthesis of various plant secondary metabolites; Biosynthesis of unsaturated fatty acids; Biosynthesis of siderophore group nonribosomal peptides; Biosynthesis of vancomycin group antibiotics; Biosynthesis of type II polyketide products; Biosynthesis of enediyne antibiotics
